PJ (cumbof/muODE), a genome-scale metabolic model of an organism or community that the file does not name: subsystems with one or two reactions (part 2 of 3)

GDP-N-formyl-alpha-D-perosamine biosynthesis
1. GDP-mannose 4,6-hydro-lyase (GDP-4-dehydro-6-deoxy-D-mannose-forming) (rxn00642_c0), EC 4.2.1.47
   GDP-mannose → H2O + GDP-4-dehydro-D-rhamnose  (cytosol)
   Genes: CP102285_1_636

ergothioneine biosynthesis I (bacteria)
1. L-Glutamate:L-cysteine gamma-ligase (ADP-forming) (rxn00646_c0), EC 6.3.2.2
   ATP + L-Glutamate + L-Cysteine → Phosphate + H+ + ADP + gamma-Glutamylcysteine  (cytosol)
   Genes: CP102285_1_900

L-cysteine degradation III
1. L-Cysteine:2-oxoglutarate aminotransferase (rxn00647_c0), EC 2.6.1.1, 2.6.1.57, 2.6.1.27
   2-Oxoglutarate + L-Cysteine ⇌ L-Glutamate + Mercaptopyruvate  (cytosol)
   Genes: CP102285_1_1484 or CP102285_1_3365 or CP102285_1_3614

PWY3
1. L-cysteinylglycine dipeptidase (rxn00650_c0), EC 3.4.13.18
   H2O + Cys-Gly → Glycine + L-Cysteine  (cytosol)
   Genes: CP102285_1_2855 or CP102285_1_367

glycine biosynthesis I
1. 5,10-Methylenetetrahydrofolate:glycine hydroxymethyltransferase (rxn00692_c0), EC 2.1.2.1
   H2O + Glycine + 5-10-Methylenetetrahydrofolate ⇌ L-Serine + Tetrahydrofolate  (cytosol)
   Genes: CP102285_1_1349
2. 5,10-methylenetetrahydromethanopterin:glycine hydroxymethyltransferase (rxn15964_c0), EC 2.1.2.1
   L-Serine + H4MPT → H2O + Glycine + 5,10-Methylenetetrahydromethanopterin  (cytosol)
   Genes: CP102285_1_1349 Closed in the default model.

pyrimidine nucleobases salvage I
1. UMP:diphosphate phospho-alpha-D-ribosyltransferase (rxn00711_c0), EC 2.4.2.9
   PRPP + Uracil → PPi + H+ + UMP  (cytosol)
   Genes: CP102285_1_731

anthranilate degradation III (anaerobic)
1. Anthranilate:CoA ligase (AMP-forming) (rxn00723_c0), EC 6.2.1.32
   ATP + CoA + Anthranilate → PPi + AMP + Anthranilyl-CoA  (cytosol)
   Genes: CP102285_1_23
2. N-Methylanthranilate:CoA ligase (AMP-forming) (rxn05125_c0), EC 6.2.1.32
   ATP + CoA + N-Methylanthranilate → PPi + AMP + N-Methylanthraniloyl-CoA  (cytosol)
   Genes: CP102285_1_23

anthranilate degradation II (aerobic)
1. Anthranilate:CoA ligase (AMP-forming) (rxn00723_c0), EC 6.2.1.32
   ATP + CoA + Anthranilate → PPi + AMP + Anthranilyl-CoA  (cytosol)
   Genes: CP102285_1_23
2. N-Methylanthranilate:CoA ligase (AMP-forming) (rxn05125_c0), EC 6.2.1.32
   ATP + CoA + N-Methylanthranilate → PPi + AMP + N-Methylanthraniloyl-CoA  (cytosol)
   Genes: CP102285_1_23

2-heptyl-3-hydroxy-4(1H)-quinolone biosynthesis
1. Anthranilate:CoA ligase (AMP-forming) (rxn00723_c0), EC 6.2.1.32
   ATP + CoA + Anthranilate → PPi + AMP + Anthranilyl-CoA  (cytosol)
   Genes: CP102285_1_23
2. N-Methylanthranilate:CoA ligase (AMP-forming) (rxn05125_c0), EC 6.2.1.32
   ATP + CoA + N-Methylanthranilate → PPi + AMP + N-Methylanthraniloyl-CoA  (cytosol)
   Genes: CP102285_1_23

aurachin RE biosynthesis
1. Anthranilate:CoA ligase (AMP-forming) (rxn00723_c0), EC 6.2.1.32
   ATP + CoA + Anthranilate → PPi + AMP + Anthranilyl-CoA  (cytosol)
   Genes: CP102285_1_23
2. N-Methylanthranilate:CoA ligase (AMP-forming) (rxn05125_c0), EC 6.2.1.32
   ATP + CoA + N-Methylanthranilate → PPi + AMP + N-Methylanthraniloyl-CoA  (cytosol)
   Genes: CP102285_1_23

aurachin A, B, C and D biosynthesis
1. Anthranilate:CoA ligase (AMP-forming) (rxn00723_c0), EC 6.2.1.32
   ATP + CoA + Anthranilate → PPi + AMP + Anthranilyl-CoA  (cytosol)
   Genes: CP102285_1_23
2. N-Methylanthranilate:CoA ligase (AMP-forming) (rxn05125_c0), EC 6.2.1.32
   ATP + CoA + N-Methylanthranilate → PPi + AMP + N-Methylanthraniloyl-CoA  (cytosol)
   Genes: CP102285_1_23

cytidine-5'-diphosphate-glycerol biosynthesis
1. Glycerol:NAD+ oxidoreductase (rxn00763_c0), EC 1.1.1.21
   NAD + Glycerol ⇌ H+ + NADH + D-Glyceraldehyde  (cytosol)
   Genes: CP102285_1_1551 or CP102285_1_1640 or CP102285_1_1700

PRPP biosynthesis
1. ATP:D-ribose-5-phosphate diphosphotransferase (rxn00770_c0), EC 2.7.6.1
   ATP + ribose-5-phosphate → H+ + AMP + PRPP  (cytosol)
   Genes: CP102285_1_3850
2. ATP:D-ribose-5-phosphate diphosphotransferase (rxn15108_c0), EC 2.7.6.1
   ATP + alpha-D-Ribose 5-phosphate → H+ + AMP + PRPP  (cytosol)
   Genes: CP102285_1_3850

ribose phosphorylation
1. ATP:D-ribose 5-phosphotransferase (rxn00772_c0), EC 2.7.1.15
   ATP + D-Ribose → H+ + ADP + ribose-5-phosphate  (cytosol)
   Genes: CP102285_1_842
2. Deoxyribokinase (rxn01987_c0), EC 2.7.1.15
   ATP + Thyminose → H+ + ADP + deoxyribose-5-phosphate  (cytosol)

RIB5PISOM-RXN-PWY
1. D-ribose-5-phosphate aldose-ketose-isomerase (rxn00777_c0), EC 5.3.1.6
   ribose-5-phosphate ⇌ D-Ribulose5-phosphate  (cytosol)
2. D-ribose-5-phosphate aldose-ketose-isomerase (rxn15114_c0), EC 5.3.1.6
   alpha-D-Ribose 5-phosphate ⇌ D-Ribulose5-phosphate  (cytosol)

GAPDHSYNEC-RXN-PWY
1. D-Glyceraldehyde-3-phosphate:NAD+ oxidoreductase(phosphorylating) (rxn00781_c0), EC 1.2.1.12
   Phosphate + NAD + Glyceraldehyde3-phosphate ⇌ H+ + NADH + 1,3-Bisphospho-D-glycerate  (cytosol)
   Genes: CP102285_1_1943
2. D-Glyceraldehyde-3-phosphate:NADP+ oxidoreductase(phosphorylating) (rxn00782_c0), EC 1.2.1.13
   H+ + NADPH + 1,3-Bisphospho-D-glycerate → Phosphate + NADP + Glyceraldehyde3-phosphate  (cytosol)
   Genes: CP102285_1_1943

D-galactonate degradation
1. 2-dehydro-3-deoxy-D-galactonate-6-phosphate D-glyceraldehyde-3-phosphate-lyase (pyruvate-forming) (rxn00783_c0), EC 4.1.2.55, 4.1.2.14
   2-Dehydro-3-deoxy-D-galactonate 6-phosphate ⇌ Pyruvate + Glyceraldehyde3-phosphate  (cytosol)
2. D-Galactonate hydro-lyase (rxn02173_c0), EC 4.2.1.140, 4.2.1.6
   D-Galactonate → H2O + 2-Dehydro-3-deoxy-D-galactonate  (cytosol)
   Genes: CP102285_1_2561

L-glucose degradation
1. 2-dehydro-3-deoxy-D-galactonate-6-phosphate D-glyceraldehyde-3-phosphate-lyase (pyruvate-forming) (rxn00783_c0), EC 4.1.2.55, 4.1.2.14
   2-Dehydro-3-deoxy-D-galactonate 6-phosphate ⇌ Pyruvate + Glyceraldehyde3-phosphate  (cytosol)

pyrimidine ribonucleosides salvage II
1. Uridine ribohydrolase (rxn00797_c0), EC 3.2.2.3
   H2O + Uridine ⇌ Uracil + D-Ribose  (cytosol)
   Genes: CP102285_1_390
2. Uridine ribohydrolase (rxn15118_c0), EC 3.2.2.3
   H2O + Uridine ⇌ Uracil + beta-D-Ribofuranose  (cytosol)
   Genes: CP102285_1_390

mevalonate pathway II (archaea)
1. Isopentenyl-diphosphate delta3-delta2-isomerase (rxn00830_c0), EC 5.3.3.2
   Isopentenyldiphosphate ⇌ DMAPP  (cytosol)
2. Isopentenyl phosphate isomerase (rxn13773_c0), EC 5.3.3.2
   Isopentenyl phosphate ⇌ DMAP  (cytosol)

bisabolene biosynthesis (engineered)
1. Isopentenyl-diphosphate delta3-delta2-isomerase (rxn00830_c0), EC 5.3.3.2
   Isopentenyldiphosphate ⇌ DMAPP  (cytosol)
2. Isopentenyl phosphate isomerase (rxn13773_c0), EC 5.3.3.2
   Isopentenyl phosphate ⇌ DMAP  (cytosol)

isoprene biosynthesis II (engineered)
1. Isopentenyl-diphosphate delta3-delta2-isomerase (rxn00830_c0), EC 5.3.3.2
   Isopentenyldiphosphate ⇌ DMAPP  (cytosol)
2. Isopentenyl phosphate isomerase (rxn13773_c0), EC 5.3.3.2
   Isopentenyl phosphate ⇌ DMAP  (cytosol)

mevalonate pathway I
1. Isopentenyl-diphosphate delta3-delta2-isomerase (rxn00830_c0), EC 5.3.3.2
   Isopentenyldiphosphate ⇌ DMAPP  (cytosol)
2. Isopentenyl phosphate isomerase (rxn13773_c0), EC 5.3.3.2
   Isopentenyl phosphate ⇌ DMAP  (cytosol)

L-histidine degradation IV
1. L-histidine:2-oxoglutarate aminotransferase (rxn00862_c0), EC 2.6.1.38
   2-Oxoglutarate + L-Histidine ⇌ L-Glutamate + Imidazole pyruvate  (cytosol)
   Genes: CP102285_1_1288

imidazole-lactate degradation
1. L-histidine:2-oxoglutarate aminotransferase (rxn00862_c0), EC 2.6.1.38
   2-Oxoglutarate + L-Histidine ⇌ L-Glutamate + Imidazole pyruvate  (cytosol)
   Genes: CP102285_1_1288

pyruvate fermentation to butanol II (engineered)
1. butanal:NAD+ oxidoreductase (CoA-acylating) (rxn00869_c0), EC 1.2.1.10
   NAD + CoA + Butanal ⇌ H+ + NADH + Butyryl-CoA  (cytosol)
2. rxn02527 (rxn02527_c0), EC 1.1.1.-
   H+ + NADH + Butanal ⇌ NAD + n-Butanol  (cytosol)
   Genes: CP102285_1_1210 or CP102285_1_1440

formaldehyde oxidation VII (THF pathway)
1. 5,10-methylenetetrahydrofolate:NADP+ oxidoreductase (rxn00907_c0), EC 1.5.1.5
   NADP + 5-10-Methylenetetrahydrofolate ⇌ NADPH + 5-10-Methenyltetrahydrofolate  (cytosol)
   Genes: CP102285_1_528
2. 5,10-Methenyltetrahydrofolate 5-hydrolase(decyclizing) (rxn01211_c0), EC 3.5.4.9
   H2O + 5-10-Methenyltetrahydrofolate ⇌ H+ + 10-Formyltetrahydrofolate  (cytosol)
   Genes: CP102285_1_528

4-methylphenol degradation to protocatechuate
1. 4-Hydroxybenzaldehyde:NADP+ oxidoreductase (rxn00958_c0), EC 1.2.1.96
   H2O + NADP + p-Hydroxybenzaldehyde ⇌ 2 H+ + NADPH + 4-Hydroxybenzoate  (cytosol)
   Genes: CP102285_1_1276

CMP-2-keto-3-deoxy-D-glycero-D-galacto-nononate biosynthesis
1. ATP:D-mannose 6-phosphotransferase (rxn00975_c0), EC 2.7.1.1, 2.7.1.2
   ATP + D-Mannose → H+ + ADP + D-mannose-6-phosphate  (cytosol)
   Genes: CP102285_1_3831

PWY3O-1743
1. ATP:D-mannose 6-phosphotransferase (rxn00975_c0), EC 2.7.1.1, 2.7.1.2
   ATP + D-Mannose → H+ + ADP + D-mannose-6-phosphate  (cytosol)
   Genes: CP102285_1_3831

ethylene glycol degradation
1. glycolaldehyde:NAD+ oxidoreductase (rxn00979_c0), EC 1.2.1.21
   H2O + NAD + Glycolaldehyde ⇌ 2 H+ + NADH + Glycolate  (cytosol)
   Genes: CP102285_1_1276
2. (S)-lactaldehyde:NAD+ oxidoreductase (rxn01053_c0), EC 1.2.1.21
   H2O + NAD + L-Lactaldehyde → 2 H+ + NADH + L-Lactate  (cytosol)
   Genes: CP102285_1_1276

S-methyl-5'-thioadenosine degradation II
1. S-methyl-5'-thioadenosine:phosphate S-methyl-5-thio-alpha-D-ribosyl-transferase (rxn01022_c0), EC 2.4.2.28
   Phosphate + 5-Methylthioadenosine ⇌ Adenine + methylthioribose-1-phosphate  (cytosol)
   Genes: CP102285_1_2020
2. 5-deoxyadenosine phosphorylase (rxn39250_c0), EC 2.4.2.28
   Phosphate + 5'-Deoxyadenosine → Adenine + 5-Deoxyribose-1-phosphate  (cytosol)
   Genes: CP102285_1_2020

UDP-beta-L-arabinose biosynthesis I (from UDP-alpha-D-xylose)
1. UDP-L-arabinose 4-epimerase (rxn01075_c0), EC 5.1.3.5
   UDP-L-arabinose ⇌ UDP-xylose  (cytosol)
   Genes: CP102285_1_2035

acinetobactin biosynthesis
1. ATP:2,3-dihydroxybenzoate adenylyltransferase (rxn01093_c0), EC 2.7.7.58
   ATP + 2,3-Dihydroxybenzoate → PPi + (2,3-Dihydroxybenzoyl)adenylate  (cytosol)
   Genes: CP102285_1_3381

anguibactin biosynthesis
1. ATP:2,3-dihydroxybenzoate adenylyltransferase (rxn01093_c0), EC 2.7.7.58
   ATP + 2,3-Dihydroxybenzoate → PPi + (2,3-Dihydroxybenzoyl)adenylate  (cytosol)
   Genes: CP102285_1_3381

vanchrobactin biosynthesis
1. ATP:2,3-dihydroxybenzoate adenylyltransferase (rxn01093_c0), EC 2.7.7.58
   ATP + 2,3-Dihydroxybenzoate → PPi + (2,3-Dihydroxybenzoyl)adenylate  (cytosol)
   Genes: CP102285_1_3381

myxochelin A and B biosynthesis
1. ATP:2,3-dihydroxybenzoate adenylyltransferase (rxn01093_c0), EC 2.7.7.58
   ATP + 2,3-Dihydroxybenzoate → PPi + (2,3-Dihydroxybenzoyl)adenylate  (cytosol)
   Genes: CP102285_1_3381

D-arabinose degradation II
1. ATP:D-ribulose 5-phosphotransferase (rxn01114_c0), EC 2.7.1.16
   ATP + D-Ribulose → H+ + ADP + D-Ribulose5-phosphate  (cytosol)
   Genes: CP102285_1_802

ribitol degradation
1. ATP:D-ribulose 5-phosphotransferase (rxn01114_c0), EC 2.7.1.16
   ATP + D-Ribulose → H+ + ADP + D-Ribulose5-phosphate  (cytosol)
   Genes: CP102285_1_802

alginate degradation
1. ATP:2-dehydro-3-deoxy-D-gluconate 6-phosphotransferase (rxn01123_c0), EC 2.7.1.178, 2.7.1.45
   ATP + 2-keto-3-deoxygluconate → H+ + ADP + 2-Keto-3-deoxy-6-phosphogluconate  (cytosol)
   Genes: CP102285_1_2986
2. ATP:2-dehydro-3-deoxy-D-gluconate 6-phosphotransferase (rxn15220_c0), EC 2.7.1.178, 2.7.1.45
   ATP + 2-keto-3-deoxygluconate → H+ + ADP + 2-Dehydro-3-deoxy-D-galactonate 6-phosphate  (cytosol)
   Genes: CP102285_1_2986

2-deoxy-D-glucose 6-phosphate degradation
1. 2-Dehydro-3-deoxy-D-gluconate:NAD+ 5-oxidoreductase (rxn01124_c0), EC 1.1.1.127
   NAD + 2-keto-3-deoxygluconate ⇌ H+ + NADH + 2,5-Diketo-3-deoxy-D-gluconate  (cytosol)
   Genes: CP102285_1_2661
2. 2-deoxy-D-gluconate 3-dehydrogenase (rxn02842_c0), EC 1.1.1.125
   NAD + 2-Deoxy-D-gluconate ⇌ H+ + NADH + 3-Dehydro-2-deoxy-D-gluconate  (cytosol)
   Genes: CP102285_1_2421 or CP102285_1_2661

trehalose degradation VI (periplasmic)
1. D-glucose 1-epimerase (rxn01171_c0), EC 5.1.3.3
   D-Glucose ⇌ beta-D-Glucose  (cytosol)
   Genes: CP102285_1_3818 or CP102285_1_808
2. aldose-1-epimerase (rxn08582_c0), EC 5.1.3.3
   beta D-Galactose ⇌ Galactose  (cytosol)
   Genes: CP102285_1_3818 or CP102285_1_808

D-arabitol degradation
1. ATP:D-xylulose 5-phosphotransferase (rxn01199_c0), EC 2.7.1.17
   ATP + D-Lyxulose → H+ + ADP + D-Xylulose5-phosphate  (cytosol)
   Genes: CP102285_1_675

xylitol degradation
1. ATP:D-xylulose 5-phosphotransferase (rxn01199_c0), EC 2.7.1.17
   ATP + D-Lyxulose → H+ + ADP + D-Xylulose5-phosphate  (cytosol)
   Genes: CP102285_1_675

tetrahydrofolate salvage from 5,10-methenyltetrahydrofolate
1. 5,10-Methenyltetrahydrofolate 5-hydrolase(decyclizing) (rxn01211_c0), EC 3.5.4.9
   H2O + 5-10-Methenyltetrahydrofolate ⇌ H+ + 10-Formyltetrahydrofolate  (cytosol)
   Genes: CP102285_1_528

taurine biosynthesis I
1. 3-Sulfo-L-alanine carboxy-lyase (taurine-forming) (rxn01231_c0), EC 4.1.1.15
   H+ + L-Cysteate → CO2 + Taurine  (cytosol)
   Genes: CP102285_1_1439 or CP102285_1_3139

vitamin B6 degradation
1. Pyridoxine:oxygen oxidoreductase (deaminating) (rxn01252_c0), EC 1.4.3.5
   O2 + Pyridoxol → H2O2 + Pyridoxal  (cytosol)

bacilysin biosynthesis
1. Chorismate pyruvatemutase (rxn01256_c0), EC 5.4.99.5
   Chorismate → Prephenate  (cytosol)
   Genes: CP102285_1_785

4-aminobenzoate biosynthesis
1. chorismate:L-glutamine aminotransferase (rxn01257_c0), EC 2.6.1.85
   L-Glutamine + Chorismate ⇌ L-Glutamate + ADC  (cytosol)
   Genes: CP102285_1_1593 or CP102285_1_627

chloramphenicol biosynthesis
1. chorismate:L-glutamine aminotransferase (rxn01257_c0), EC 2.6.1.85
   L-Glutamine + Chorismate ⇌ L-Glutamate + ADC  (cytosol)
   Genes: CP102285_1_1593 or CP102285_1_627

3-dimethylallyl-4-hydroxybenzoate biosynthesis
1. Prephenate:NAD+ oxidoreductase(decarboxylating) (rxn01268_c0), EC 1.3.1.12
   NAD + Prephenate → CO2 + NADH + p-hydroxyphenylpyruvate  (cytosol)
   Genes: CP102285_1_785

L-idonate degradation
1. D-Gluconate:NAD+ 5-oxidoreductase (rxn01276_c0), EC 1.1.1.69
   NAD + GLCN ⇌ H+ + NADH + 5-Dehydrogluconate  (cytosol)
   Genes: CP102285_1_2661
2. D-Gluconate:NADP+ 5-oxidoreductase (rxn01278_c0), EC 1.1.1.69
   NADP + GLCN ⇌ H+ + NADPH + 5-Dehydrogluconate  (cytosol)
   Genes: CP102285_1_2661

beta-(1,4)-mannan degradation
1. D-Mannose 6-phosphate 1,6-phosphomutase (rxn01329_c0), EC 5.4.2.8
   D-mannose-6-phosphate ⇌ D-Mannose1-phosphate  (cytosol)
   Genes: CP102285_1_363

beta-1,4-D-mannosyl-N-acetyl-D-glucosamine degradation
1. D-Mannose 6-phosphate 1,6-phosphomutase (rxn01329_c0), EC 5.4.2.8
   D-mannose-6-phosphate ⇌ D-Mannose1-phosphate  (cytosol)
   Genes: CP102285_1_363

L-lyxose degradation
1. L-lyxose aldose-ketose-isomerase (rxn01394_c0), EC 5.3.1.-
   L-Lyxulose ⇌ L-Lyxose  (cytosol)
   Genes: CP102285_1_1462
2. L-ribulose-5-phosphate 4-epimerase (rxn04082_c0), EC 5.1.3.4
   L-ribulose-5-phosphate ⇌ D-Xylulose5-phosphate  (cytosol)
   Genes: CP102285_1_804

L-lysine biosynthesis V
1. L-2-Aminoadipate:2-oxoglutarate aminotransferase (rxn01423_c0), EC 2.6.1.39
   2-Oxoglutarate + L-2-Aminoadipate ⇌ L-Glutamate + 2-Oxoadipate  (cytosol)
   Genes: CP102285_1_3365 or CP102285_1_3614
2. LysW-gamma-L-lysine:2-oxoglutarate 6-aminotransferase (rxn16620_c0), EC 2.6.1.118
   L-Glutamate + C-terminal-L-glutamyl-gamma-L-alpha-aminoadipate semialdehyde(2-) ⇌ 2-Oxoglutarate + C-terminal-gamma-L-glutamyl-L-lysine group  (cytosol)
   Genes: CP102285_1_34

glucose degradation (oxidative)
1. 6-Phospho-2-dehydro-D-gluconate:NAD+ 2-oxidoreductase (rxn01474_c0), EC 1.1.1.43
   NADH + 6-Phospho-2-dehydro-D-gluconate → NAD + 6-Phospho-D-gluconate  (cytosol)
   Genes: CP102285_1_3107
2. 6-phospho-D-gluconate:NADP+ 2-oxidoreductase (rxn01475_c0), EC 1.1.1.43
   NADPH + 6-Phospho-2-dehydro-D-gluconate → NADP + 6-Phospho-D-gluconate  (cytosol)
   Genes: CP102285_1_3107

pyrimidine deoxyribonucleosides salvage
1. 5,10-Methylenetetrahydrofolate:dUMP C-methyltransferase (rxn01520_c0), EC 2.1.1.45
   5-10-Methylenetetrahydrofolate + dUMP → Dihydrofolate + dTMP  (cytosol)
   Genes: CP102285_1_3817
2. TMDSf (rxn11007_c0), EC 2.1.1.45
   5-10-Methylenetetrahydrofolate + dUMP + FMNH2 ⇌ H+ + FMN + Tetrahydrofolate + dTMP  (cytosol)
   Genes: CP102285_1_3817

ferulate degradation
1. Ferulate:CoA ligase (AMP-forming) (rxn01571_c0), EC 6.2.1.34
   ATP + CoA + Ferulate → PPi + H+ + AMP + Feruloyl-CoA  (cytosol)
   Genes: CP102285_1_1260 or CP102285_1_3381

fucose degradation
1. ATP:L-fuculose 1-phosphotransferase (rxn02319_c0), EC 2.7.1.51
   ATP + L-Fuculose → H+ + ADP + L-Fuculose1-phosphate  (cytosol)
   Genes: CP102285_1_1463
2. L-Fuculose-1-phosphate lactaldehyde-lyase (rxn01620_c0), EC 4.1.2.17
   L-Fuculose1-phosphate ⇌ Glycerone-phosphate + L-Lactaldehyde  (cytosol)
   Genes: CP102285_1_2880 or CP102285_1_437

L-lysine degradation IV
1. 5-Aminopentanoate:2-oxoglutarate aminotransferase (rxn01631_c0), EC 2.6.1.48
   2-Oxoglutarate + 5-Aminopentanoate ⇌ L-Glutamate + 5-Oxopentanoate  (cytosol)
   Genes: CP102285_1_34
2. glutarate-semialdehyde:NAD+ oxidoreductase (rxn01729_c0), EC 1.2.1.20
   H2O + NAD + 5-Oxopentanoate ⇌ 2 H+ + NADH + Glutarate  (cytosol)
   Genes: CP102285_1_1276

dTDP-D-forosamine biosynthesis
1. dTTP:alpha-D-glucose-1-phosphate thymidylyltransferase (rxn01675_c0), EC 2.7.7.24
   Glucose-1-phosphate + TTP ⇌ PPi + dTDPglucose  (cytosol)
   Genes: CP102285_1_634
2. dTDPglucose 4,6-hydro-lyase (rxn01997_c0), EC 4.2.1.46
   dTDPglucose → H2O + dTDP-4-oxo-6-deoxy-D-glucose  (cytosol)
   Genes: CP102285_1_741

dTDP-3-acetamido-alpha-D-fucose biosynthesis
1. dTTP:alpha-D-glucose-1-phosphate thymidylyltransferase (rxn01675_c0), EC 2.7.7.24
   Glucose-1-phosphate + TTP ⇌ PPi + dTDPglucose  (cytosol)
   Genes: CP102285_1_634
2. dTDPglucose 4,6-hydro-lyase (rxn01997_c0), EC 4.2.1.46
   dTDPglucose → H2O + dTDP-4-oxo-6-deoxy-D-glucose  (cytosol)
   Genes: CP102285_1_741

dTDP-D-olivose, dTDP-D-oliose and dTDP-D-mycarose biosynthesis
1. dTTP:alpha-D-glucose-1-phosphate thymidylyltransferase (rxn01675_c0), EC 2.7.7.24
   Glucose-1-phosphate + TTP ⇌ PPi + dTDPglucose  (cytosol)
   Genes: CP102285_1_634
2. dTDPglucose 4,6-hydro-lyase (rxn01997_c0), EC 4.2.1.46
   dTDPglucose → H2O + dTDP-4-oxo-6-deoxy-D-glucose  (cytosol)
   Genes: CP102285_1_741

dTDP-L-olivose biosynthesis
1. dTTP:alpha-D-glucose-1-phosphate thymidylyltransferase (rxn01675_c0), EC 2.7.7.24
   Glucose-1-phosphate + TTP ⇌ PPi + dTDPglucose  (cytosol)
   Genes: CP102285_1_634
2. dTDPglucose 4,6-hydro-lyase (rxn01997_c0), EC 4.2.1.46
   dTDPglucose → H2O + dTDP-4-oxo-6-deoxy-D-glucose  (cytosol)
   Genes: CP102285_1_741

dTDP-L-mycarose biosynthesis
1. dTTP:alpha-D-glucose-1-phosphate thymidylyltransferase (rxn01675_c0), EC 2.7.7.24
   Glucose-1-phosphate + TTP ⇌ PPi + dTDPglucose  (cytosol)
   Genes: CP102285_1_634
2. dTDPglucose 4,6-hydro-lyase (rxn01997_c0), EC 4.2.1.46
   dTDPglucose → H2O + dTDP-4-oxo-6-deoxy-D-glucose  (cytosol)
   Genes: CP102285_1_741

dTDP-L-megosamine biosynthesis
1. dTTP:alpha-D-glucose-1-phosphate thymidylyltransferase (rxn01675_c0), EC 2.7.7.24
   Glucose-1-phosphate + TTP ⇌ PPi + dTDPglucose  (cytosol)
   Genes: CP102285_1_634
2. dTDPglucose 4,6-hydro-lyase (rxn01997_c0), EC 4.2.1.46
   dTDPglucose → H2O + dTDP-4-oxo-6-deoxy-D-glucose  (cytosol)
   Genes: CP102285_1_741

dTDP-D-beta-fucofuranose biosynthesis
1. dTTP:alpha-D-glucose-1-phosphate thymidylyltransferase (rxn01675_c0), EC 2.7.7.24
   Glucose-1-phosphate + TTP ⇌ PPi + dTDPglucose  (cytosol)
   Genes: CP102285_1_634
2. dTDPglucose 4,6-hydro-lyase (rxn01997_c0), EC 4.2.1.46
   dTDPglucose → H2O + dTDP-4-oxo-6-deoxy-D-glucose  (cytosol)
   Genes: CP102285_1_741

dTDP-6-deoxy-alpha-D-allose biosynthesis
1. dTTP:alpha-D-glucose-1-phosphate thymidylyltransferase (rxn01675_c0), EC 2.7.7.24
   Glucose-1-phosphate + TTP ⇌ PPi + dTDPglucose  (cytosol)
   Genes: CP102285_1_634
2. dTDPglucose 4,6-hydro-lyase (rxn01997_c0), EC 4.2.1.46
   dTDPglucose → H2O + dTDP-4-oxo-6-deoxy-D-glucose  (cytosol)
   Genes: CP102285_1_741

dTDP-beta-L-4-epi-vancosamine biosynthesis
1. dTTP:alpha-D-glucose-1-phosphate thymidylyltransferase (rxn01675_c0), EC 2.7.7.24
   Glucose-1-phosphate + TTP ⇌ PPi + dTDPglucose  (cytosol)
   Genes: CP102285_1_634
2. dTDPglucose 4,6-hydro-lyase (rxn01997_c0), EC 4.2.1.46
   dTDPglucose → H2O + dTDP-4-oxo-6-deoxy-D-glucose  (cytosol)
   Genes: CP102285_1_741

dTDP-beta-L-digitoxose biosynthesis
1. dTTP:alpha-D-glucose-1-phosphate thymidylyltransferase (rxn01675_c0), EC 2.7.7.24
   Glucose-1-phosphate + TTP ⇌ PPi + dTDPglucose  (cytosol)
   Genes: CP102285_1_634
2. dTDPglucose 4,6-hydro-lyase (rxn01997_c0), EC 4.2.1.46
   dTDPglucose → H2O + dTDP-4-oxo-6-deoxy-D-glucose  (cytosol)
   Genes: CP102285_1_741

dTDP-D-ravidosamine and dTDP-4-acetyl-D-ravidosamine biosynthesis
1. dTTP:alpha-D-glucose-1-phosphate thymidylyltransferase (rxn01675_c0), EC 2.7.7.24
   Glucose-1-phosphate + TTP ⇌ PPi + dTDPglucose  (cytosol)
   Genes: CP102285_1_634
2. dTDPglucose 4,6-hydro-lyase (rxn01997_c0), EC 4.2.1.46
   dTDPglucose → H2O + dTDP-4-oxo-6-deoxy-D-glucose  (cytosol)
   Genes: CP102285_1_741

D-xylose degradation VI
1. D-Xylonate hydro-lyase (rxn01753_c0), EC 4.2.1.82
   D-Xylonate → H2O + 2-Dehydro-3-deoxy-D-xylonate  (cytosol)
   Genes: CP102285_1_2561

pyrimidine ribonucleosides degradation
1. deoxyuridine:orthophosphate 2-deoxy-D-ribosyltransferase (rxn01799_c0), EC 2.4.2.1
   Phosphate + Deoxyuridine ⇌ Uracil + deoxyribose-1-phosphate  (cytosol)
   Genes: CP102285_1_1739 or CP102285_1_2020

L-arabinose degradation V
1. L-Arabinonate hydro-lyase (rxn01828_c0), EC 4.2.1.25
   L-Arabinonate → H2O + 2-Dehydro-3-deoxy-L-pentonate  (cytosol)
   Genes: CP102285_1_2561

phenylethylamine degradation II
1. Phenylacetaldehyde:NAD+ oxidoreductase (rxn01840_c0), EC 1.2.1.39
   H2O + NAD + alpha-Tolualdehyde ⇌ H+ + NADH + PACT  (cytosol)
   Genes: CP102285_1_1276

styrene degradation
1. Phenylacetaldehyde:NAD+ oxidoreductase (rxn01840_c0), EC 1.2.1.39
   H2O + NAD + alpha-Tolualdehyde ⇌ H+ + NADH + PACT  (cytosol)
   Genes: CP102285_1_1276

phenylethanol degradation
1. Phenylacetaldehyde:NAD+ oxidoreductase (rxn01840_c0), EC 1.2.1.39
   H2O + NAD + alpha-Tolualdehyde ⇌ H+ + NADH + PACT  (cytosol)
   Genes: CP102285_1_1276

phenylacetate degradation II (anaerobic)
1. Phenylacetate:CoA ligase (rxn01842_c0), EC 6.2.1.30
   ATP + CoA + PACT → PPi + 2 H+ + AMP + Phenylacetyl-CoA  (cytosol)
   Genes: CP102285_1_1342 or CP102285_1_1534

phenylacetate degradation I (aerobic)
1. Phenylacetate:CoA ligase (rxn01842_c0), EC 6.2.1.30
   ATP + CoA + PACT → PPi + 2 H+ + AMP + Phenylacetyl-CoA  (cytosol)
   Genes: CP102285_1_1342 or CP102285_1_1534

glycine betaine biosynthesis I (Gram-negative bacteria)
1. p-cumic alcohol:NAD+ oxidoreductase (rxn01867_c0), EC 1.2.1.8
   H2O + NAD + Betaine aldehyde → 2 H+ + NADH + BET  (cytosol)
   Genes: CP102285_1_1276
2. p-Cumic alcohol:NADP+ oxidoreductase (rxn01868_c0), EC 1.2.1.8
   H2O + NADP + Betaine aldehyde ⇌ 2 H+ + NADPH + BET  (cytosol)
   Genes: CP102285_1_1276

choline degradation I
1. p-cumic alcohol:NAD+ oxidoreductase (rxn01867_c0), EC 1.2.1.8
   H2O + NAD + Betaine aldehyde → 2 H+ + NADH + BET  (cytosol)
   Genes: CP102285_1_1276
2. p-Cumic alcohol:NADP+ oxidoreductase (rxn01868_c0), EC 1.2.1.8
   H2O + NADP + Betaine aldehyde ⇌ 2 H+ + NADPH + BET  (cytosol)
   Genes: CP102285_1_1276

glycine betaine biosynthesis II (Gram-positive bacteria)
1. p-cumic alcohol:NAD+ oxidoreductase (rxn01867_c0), EC 1.2.1.8
   H2O + NAD + Betaine aldehyde → 2 H+ + NADH + BET  (cytosol)
   Genes: CP102285_1_1276
2. p-Cumic alcohol:NADP+ oxidoreductase (rxn01868_c0), EC 1.2.1.8
   H2O + NADP + Betaine aldehyde ⇌ 2 H+ + NADPH + BET  (cytosol)
   Genes: CP102285_1_1276

1,2-propanediol biosynthesis from lactate (engineered)
1. Propane-1,2-diol:NAD+ 1-oxidoreductase (rxn01879_c0), EC 1.1.1.21
   NADP + 1,2-Propanediol ⇌ H+ + NADPH + Lactaldehyde  (cytosol)
   Genes: CP102285_1_1210 or CP102285_1_1440 or CP102285_1_1551 or CP102285_1_1640 or CP102285_1_1700
2. Propane-1,2-diol:NAD+ 1-oxidoreductase (rxn15345_c0), EC 1.1.1.21
   NADP + (2S)-propane-1,2-diol ⇌ H+ + NADPH + L-Lactaldehyde  (cytosol)
   Genes: CP102285_1_1210 or CP102285_1_1440 or CP102285_1_1551 or CP102285_1_1640 or CP102285_1_1700

catechol degradation to 2-hydroxypentadienoate II
1. 2-Hydroxymuconate semialdehyde:NAD+ 6-oxidoreductase (rxn01993_c0), EC 1.2.1.85
   H2O + NAD + 2-Hydroxymuconic semialdehyde ⇌ 2 H+ + NADH + 2-Hydroxymuconate  (cytosol)
   Genes: CP102285_1_1276

protocatechuate degradation III (para-cleavage pathway)
1. 2-Hydroxymuconate semialdehyde:NAD+ 6-oxidoreductase (rxn01993_c0), EC 1.2.1.85
   H2O + NAD + 2-Hydroxymuconic semialdehyde ⇌ 2 H+ + NADH + 2-Hydroxymuconate  (cytosol)
   Genes: CP102285_1_1276

4-amino-3-hydroxybenzoate degradation
1. 2-Hydroxymuconate semialdehyde:NAD+ 6-oxidoreductase (rxn01993_c0), EC 1.2.1.85
   H2O + NAD + 2-Hydroxymuconic semialdehyde ⇌ 2 H+ + NADH + 2-Hydroxymuconate  (cytosol)
   Genes: CP102285_1_1276

2,3-dihydroxybenzoate degradation
1. 2-Hydroxymuconate semialdehyde:NAD+ 6-oxidoreductase (rxn01993_c0), EC 1.2.1.85
   H2O + NAD + 2-Hydroxymuconic semialdehyde ⇌ 2 H+ + NADH + 2-Hydroxymuconate  (cytosol)
   Genes: CP102285_1_1276

phenylmercury acetate degradation
1. Hg:NADP+ oxidoreductase (rxn02021_c0), EC 1.16.1.1
   H+ + NADPH + Hg2+ → NADP + Hg  (cytosol)
   Genes: CP102285_1_1448 or CP102285_1_3185 or CP102285_1_849

naphthalene degradation (aerobic)
1. salicylaldehyde:NAD+ oxidoreductase (rxn02107_c0), EC 1.2.1.65
   H2O + NAD + Salicylaldehyde ⇌ 2 H+ + NADH + SALC  (cytosol)
   Genes: CP102285_1_1276

carbaryl degradation
1. salicylaldehyde:NAD+ oxidoreductase (rxn02107_c0), EC 1.2.1.65
   H2O + NAD + Salicylaldehyde ⇌ 2 H+ + NADH + SALC  (cytosol)
   Genes: CP102285_1_1276

3-dehydroquinate biosynthesis I
1. 2-Dehydro-3-deoxy-D-arabino-heptonate 7-phosphate phosphate-lyase (cyclyzing) (rxn02212_c0), EC 4.2.3.4
   DAHP → Phosphate + 5-Dehydroquinate  (cytosol)
   Genes: CP102285_1_2753

biotin biosynthesis from 8-amino-7-oxononanoate II
1. 7,8-Diaminononanoate:carbon-dioxide cyclo-ligase (rxn02277_c0), EC 6.3.3.3
   CO2 + ATP + 7-8-Diaminononanoate → Phosphate + 3 H+ + ADP + Dethiobiotin  (cytosol)
   Genes: CP102285_1_2070
2. Dethiobiotin:sulfur sulfurtransferase (rxn05927_c0), EC 2.8.1.6
   2 S-Adenosyl-L-methionine + Dethiobiotin + 2 Reducedferredoxin + S → 2 L-Methionine + 2 5'-Deoxyadenosine + BIOT + 2 Oxidizedferredoxin  (cytosol)
   Genes: CP102285_1_2065

biotin biosynthesis from 8-amino-7-oxononanoate III
1. 7,8-Diaminononanoate:carbon-dioxide cyclo-ligase (rxn02277_c0), EC 6.3.3.3
   CO2 + ATP + 7-8-Diaminononanoate → Phosphate + 3 H+ + ADP + Dethiobiotin  (cytosol)
   Genes: CP102285_1_2070
2. Dethiobiotin:sulfur sulfurtransferase (rxn05927_c0), EC 2.8.1.6
   2 S-Adenosyl-L-methionine + Dethiobiotin + 2 Reducedferredoxin + S → 2 L-Methionine + 2 5'-Deoxyadenosine + BIOT + 2 Oxidizedferredoxin  (cytosol)
   Genes: CP102285_1_2065

8-amino-7-oxononanoate biosynthesis III
1. 6-Carboxyhyxanoate:CoA ligase (AMP-forming) (rxn02296_c0), EC 6.2.1.14
   ATP + CoA + Pimelate → PPi + H+ + AMP + Pimeloyl-CoA  (cytosol)
   Genes: CP102285_1_1260
2. 6-Carboxyhexanoyl-CoA:L-alanine C-carboxyhexanoyltransferase (decarboxylating) (rxn02297_c0), EC 2.3.1.47
   H+ + L-Alanine + Pimeloyl-CoA → CO2 + CoA + 8-Amino-7-oxononanoate  (cytosol)
   Genes: CP102285_1_1643 or CP102285_1_1883 or CP102285_1_2067

8-amino-7-oxononanoate biosynthesis II
1. 6-Carboxyhexanoyl-CoA:L-alanine C-carboxyhexanoyltransferase (decarboxylating) (rxn02297_c0), EC 2.3.1.47
   H+ + L-Alanine + Pimeloyl-CoA → CO2 + CoA + 8-Amino-7-oxononanoate  (cytosol)
   Genes: CP102285_1_1643 or CP102285_1_1883 or CP102285_1_2067

thiamine diphosphate biosynthesis II (Bacillus)
1. 2-methyl-4-amino-5-hydroxymethylpyrimidine-diphosphate:4-methyl-5-(2-phosphoethyl)-thiazole 2-methyl-4-aminopyridine-5-methenyltransferase (rxn02305_c0), EC 2.5.1.3
   4-Methyl-5--2-phosphoethyl-thiazole + 4-Amino-2-methyl-5-diphosphomethylpyrimidine → PPi + Thiamine phosphate  (cytosol)
   Genes: CP102285_1_1230
2. thiamine-phosphate diphosphorylase (rxn23042_c0), EC 2.5.1.3
   H+ + 4-Amino-2-methyl-5-diphosphomethylpyrimidine + 2-(2-Carboxy-4-methylthiazol-5-yl)ethyl phosphate → PPi + CO2 + Thiamine phosphate  (cytosol)
   Genes: CP102285_1_1230

thiamine diphosphate biosynthesis I (E. coli)
1. 2-methyl-4-amino-5-hydroxymethylpyrimidine-diphosphate:4-methyl-5-(2-phosphoethyl)-thiazole 2-methyl-4-aminopyridine-5-methenyltransferase (rxn02305_c0), EC 2.5.1.3
   4-Methyl-5--2-phosphoethyl-thiazole + 4-Amino-2-methyl-5-diphosphomethylpyrimidine → PPi + Thiamine phosphate  (cytosol)
   Genes: CP102285_1_1230
2. thiamine-phosphate diphosphorylase (rxn23042_c0), EC 2.5.1.3
   H+ + 4-Amino-2-methyl-5-diphosphomethylpyrimidine + 2-(2-Carboxy-4-methylthiazol-5-yl)ethyl phosphate → PPi + CO2 + Thiamine phosphate  (cytosol)
   Genes: CP102285_1_1230

galactitol degradation
1. ATP:D-tagatose-6-phosphate 1-phosphotransferase (rxn02314_c0), EC 2.7.1.11
   ATP + D-Tagatose 6-phosphate → H+ + ADP + D-Tagatose 1,6-biphosphate  (cytosol)
   Genes: CP102285_1_3287 or CP102285_1_3811

lactose and galactose degradation I
1. ATP:D-tagatose-6-phosphate 1-phosphotransferase (rxn02314_c0), EC 2.7.1.11
   ATP + D-Tagatose 6-phosphate → H+ + ADP + D-Tagatose 1,6-biphosphate  (cytosol)
   Genes: CP102285_1_3287 or CP102285_1_3811

fructose degradation
1. ATP:D-tagatose-6-phosphate 1-phosphotransferase (rxn02314_c0), EC 2.7.1.11
   ATP + D-Tagatose 6-phosphate → H+ + ADP + D-Tagatose 1,6-biphosphate  (cytosol)
   Genes: CP102285_1_3287 or CP102285_1_3811

CMP-3-deoxy-D-manno-octulosonate biosynthesis
1. phosphoenolpyruvate:D-arabinose-5-phosphate C-(1-carboxyvinyl)transferase (phosphate-hydrolysing, 2-carboxy-2-oxoethyl-forming) (rxn02331_c0), EC 2.5.1.55
   H2O + Phosphoenolpyruvate + D-Arabinose5-phosphate → Phosphate + 3-Deoxy-D-manno-octulosonate8-phosphate  (cytosol)
   Genes: CP102285_1_1945
2. CTP:3-deoxy-D-manno-octulosonate cytidylyltransferase (rxn02405_c0), EC 2.7.7.38
   CTP + KDO → PPi + H+ + CMP-KDO  (cytosol)
   Genes: CP102285_1_1970

CMP-8-amino-3,8-dideoxy-D-manno-octulosonate biosynthesis
1. phosphoenolpyruvate:D-arabinose-5-phosphate C-(1-carboxyvinyl)transferase (phosphate-hydrolysing, 2-carboxy-2-oxoethyl-forming) (rxn02331_c0), EC 2.5.1.55
   H2O + Phosphoenolpyruvate + D-Arabinose5-phosphate → Phosphate + 3-Deoxy-D-manno-octulosonate8-phosphate  (cytosol)
   Genes: CP102285_1_1945

hydroxymethylpyrimidine salvage
1. ATP:4-amino-5-hydroxymethyl-2-methylpyrimidine 5-phosphotransferase (rxn02484_c0), EC 2.7.1.49
   ATP + Toxopyrimidine → H+ + ADP + 4-Amino-5-phosphomethyl-2-methylpyrimidine  (cytosol)
   Genes: CP102285_1_1232
2. ATP:4-amino-2-methyl-5-phosphomethylpyrimidine phosphotransferase (rxn03108_c0), EC 2.7.4.7
   H+ + ATP + 4-Amino-5-phosphomethyl-2-methylpyrimidine ⇌ ADP + 4-Amino-2-methyl-5-diphosphomethylpyrimidine  (cytosol)
   Genes: CP102285_1_1232

tetrahydromethanopterin biosynthesis
1. 2-amino-4-hydroxy-6-(D-erythro-1,2,3-trihydroxypropyl)-7,8-dihydropteridine glycolaldehyde-lyase (rxn02504_c0), EC 4.1.2.25
   Dihydroneopterin → Glycolaldehyde + 6-hydroxymethyl dihydropterin  (cytosol)
2. 7,8-dihydropterin-6-yl-methyl-4-(?-D-ribofuranosyl)aminobenzene 5'-phosphate synthase (rxn46822_c0), EC 2.5.1.105
   [1-(2-amino-7-methyl-4-oxo-7,8-dihydro-3H-pteridin-6-yl)]ethyl diphosphate + (1S)-1-(4-aminophenyl)-1,4-anhydro-5-O-phosphonato-D-ribitol → PPi + [1-(2-amino-7-methyl-4-oxo-7,8-dihydro-3H-pteridin-6-yl)]ethyl-4-(beta-D-ribofuranosyl)aminobenzene 5'-phosphate  (cytosol)
   Genes: CP102285_1_738

chondroitin sulfate degradation I (bacterial)
1. 4-Deoxy-beta-D-gluc-4-enuronosyl-(1,3)-N-acetyl-D-galactosamine-6-sulfate 6-sulfohydrolase (rxn02512_c0), EC 3.1.6.10
   H2O + 4-Deoxy-beta-D-gluc-4-enuronosyl-(1,3)-N-acetyl-D-galactosamine 6-sulfate → H+ + Sulfate + 4-Deoxy-beta-D-gluc-4-enuronosyl-(1,3)-N-acetyl-D-galactosamine  (cytosol)
   Genes: CP102285_1_1364

4-nitrotoluene degradation II
1. 2-Aminomuconate semialdehyde:NAD+ 6-oxidoreductase (rxn02744_c0), EC 1.2.1.32
   H2O + NAD + 2-Aminomuconate semialdehyde ⇌ 3 H+ + NADH + o-Aminomuconate  (cytosol)
   Genes: CP102285_1_1276
2. 2-hydroxy-5-methyl-cis,cis-muconic semialdehyde:NAD+ 6-oxidoreductase (rxn03654_c0), EC 1.2.1.32
   H2O + NAD + 2-Hydroxy-5-methyl-cis,cis-muconic semialdehyde ⇌ 2 H+ + NADH + 2-Hydroxy-5-methyl-cis,cis-muconate  (cytosol)
   Genes: CP102285_1_1276

4-chloronitrobenzene degradation
1. 2-Aminomuconate semialdehyde:NAD+ 6-oxidoreductase (rxn02744_c0), EC 1.2.1.32
   H2O + NAD + 2-Aminomuconate semialdehyde ⇌ 3 H+ + NADH + o-Aminomuconate  (cytosol)
   Genes: CP102285_1_1276
2. 2-hydroxy-5-methyl-cis,cis-muconic semialdehyde:NAD+ 6-oxidoreductase (rxn03654_c0), EC 1.2.1.32
   H2O + NAD + 2-Hydroxy-5-methyl-cis,cis-muconic semialdehyde ⇌ 2 H+ + NADH + 2-Hydroxy-5-methyl-cis,cis-muconate  (cytosol)
   Genes: CP102285_1_1276

2-amino-3-carboxymuconate semialdehyde degradation to 2-hydroxypentadienoate
1. 2-Aminomuconate semialdehyde:NAD+ 6-oxidoreductase (rxn02744_c0), EC 1.2.1.32
   H2O + NAD + 2-Aminomuconate semialdehyde ⇌ 3 H+ + NADH + o-Aminomuconate  (cytosol)
   Genes: CP102285_1_1276
2. 2-hydroxy-5-methyl-cis,cis-muconic semialdehyde:NAD+ 6-oxidoreductase (rxn03654_c0), EC 1.2.1.32
   H2O + NAD + 2-Hydroxy-5-methyl-cis,cis-muconic semialdehyde ⇌ 2 H+ + NADH + 2-Hydroxy-5-methyl-cis,cis-muconate  (cytosol)
   Genes: CP102285_1_1276